# Cardiolipin Biosynthesis CL(i-12:0/i-12:0/a-13:0/a-15:0)[rac] (SMP0554169)

Organism: Bos taurus
Category: Metabolite Pathway / Metabolic
Propagated by homology from SMP0376026

## Summary
Cardiolipin (CL) is an important component of the inner mitochondrial membrane where it constitutes about 20% of the total lipid composition. It is essential for the optimal function of numerous enzymes that are involved in mitochondrial energy metabolism (Wikipedia). Cardiolipin biosynthesis occurs mainly in the mitochondria, but there also exists an alternative synthesis route for CDP-diacylglycerol that takes place in the endoplasmic reticulum. This second route may supplement this pathway. All membrane-localized enzymes are coloured dark green in the image. First, dihydroxyacetone phosphate (or glycerone phosphate) from glycolysis is used by the cytosolic enzyme glycerol-3-phosphate dehydrogenase [NAD(+)] to synthesize sn-glycerol 3-phosphate. Second, the mitochondrial outer membrane enzyme glycerol-3-phosphate acyltransferase esterifies an acyl-group to the sn-1 position of sn-glycerol 3-phosphate to form 1-acyl-sn-glycerol 3-phosphate (lysophosphatidic acid or LPA). Third, the enzyme 1-acyl-sn-glycerol-3-phosphate acyltransferase converts LPA into phosphatidic acid (PA or 1,2-diacyl-sn-glycerol 3-phosphate) by esterifying an acyl-group to the sn-2 position of the glycerol backbone. PA is then transferred to the inner mitochondrial membrane to continue cardiolipin synthesis. Fourth, magnesium-dependent phosphatidate cytidylyltransferase catalyzes the conversion of PA into CDP-diacylglycerol. Fifth, CDP-diacylglycerol--glycerol-3-phosphate 3-phosphatidyltransferase synthesizes phosphatidylglycerophosphate (PGP). Sixth, phosphatidylglycerophosphatase and protein-tyrosine phosphatase dephosphorylates PGP to form phosphatidylglycerol (PG). Last, cardiolipin synthase catalyzes the synthesis of cardiolipin by transferring a phosphatidyl group from a second CDP-diacylglycerol to PG. It requires a divalent metal cation cofactor.

## Proteins
Glycerol-3-phosphate dehydrogenase [NAD(+)], cytoplasmic (GPD1, Q5EA88); Glycerol-3-phosphate dehydrogenase [NAD(+)], cytoplasmic (GPD1, Q2HJE6); Phosphatidate cytidylyltransferase 2 (CDS2, A0JNC1); CDP-diacylglycerol--glycerol-3-phosphate 3-phosphatidyltransferase, mitochondrial (PGS1, Q2KJ28); Glycerol-3-phosphate acyltransferase; 1-Acyl-sn-glycerol-3-phosphate acyltransferase epsilon; Phosphatidylglycerophosphatase and protein-tyrosine phosphatase 1; Cardiolipin synthase

## Genes in the diagram
GPAM, AGPAT4, PTPMT1, CRLS1

## Metabolites
CDP-DG(a-13:0/a-15:0); CDP-DG(i-12:0/i-12:0); Coenzyme A; Cytidine monophosphate; Cytidine triphosphate; Dihydroxyacetone phosphate; Glycerol 3-phosphate; Hydrogen Ion; Isododecanoyl-CoA; LysoPA(i-12:0/0:0); NAD; NADH; PA(i-12:0/i-12:0); PG(16:0/16:0); PGP(i-12:0/i-12:0); Phosphate; Pyrophosphate; Water

## Reactions among these elements
1. Dihydroxyacetone phosphate + NADH => Glycerol 3-phosphate + NAD; catalyst: Glycerol-3-phosphate dehydrogenase [NAD(+)], cytoplasmic (GPD1)
2. Isododecanoyl-CoA + Glycerol 3-phosphate => Coenzyme A + LysoPA(i-12:0/0:0); catalyst: Glycerol-3-phosphate acyltransferase
3. LysoPA(i-12:0/0:0) + Isododecanoyl-CoA => PA(i-12:0/i-12:0) + Coenzyme A; catalyst: 1-Acyl-sn-glycerol-3-phosphate acyltransferase epsilon
4. Cytidine triphosphate + PA(i-12:0/i-12:0) => Pyrophosphate + CDP-DG(i-12:0/i-12:0); catalyst: Phosphatidate cytidylyltransferase 2
5. CDP-DG(i-12:0/i-12:0) + Glycerol 3-phosphate => PGP(i-12:0/i-12:0) + Cytidine monophosphate; catalyst: CDP-diacylglycerol--glycerol-3-phosphate 3-phosphatidyltransferase, mitochondrial

## References
PMID 16305752, PMID 16276094, PMID 19393038